A KEGG organism pathway
Organism: Taurinivorans muris (Prokaryotes > Bacteria > Thermodesulfobacteriota > Taurinivorans)
Genes are placed on KEGG's reference pathway by orthology. The organism may not use every step.

Reaction sequence 1
1. Pyruvate => (S)-2-Acetolactate. (S)-2-Acetolactate + CO2 <=> 2 Pyruvate (R00226, EC 2.2.1.6). Catalysed by acetolactate synthase I/II/III large subunit: ilvB (JBF11_02320); acetolactate synthase I/III small subunit: ilvN (JBF11_02325).
2. (S)-2-Acetolactate <=> 3-Hydroxy-3-methyl-2-oxobutanoic acid (R05071, EC 1.1.1.86). Catalysed by ketol-acid reductoisomerase: ilvC (JBF11_01050).
3. 3-Hydroxy-3-methyl-2-oxobutanoic acid => (R)-2,3-Dihydroxy-3-methylbutanoate. (R)-2,3-Dihydroxy-3-methylbutanoate + NADP+ <=> 3-Hydroxy-3-methyl-2-oxobutanoic acid + NADPH + H+ (R04440, EC 1.1.1.86). Catalysed by ketol-acid reductoisomerase: ilvC.
* Alternative to steps 2-3: (S)-2-Acetolactate => (R)-2,3-Dihydroxy-3-methylbutanoate. (R)-2,3-Dihydroxy-3-methylbutanoate + NADP+ <=> (S)-2-Acetolactate + NADPH + H+ (R04439, EC 1.1.1.86). Catalysed by ketol-acid reductoisomerase: ilvC.
4. (R)-2,3-Dihydroxy-3-methylbutanoate => 3-Methyl-2-oxobutanoic acid. (R)-2,3-Dihydroxy-3-methylbutanoate <=> 3-Methyl-2-oxobutanoic acid + H2O (R04441, EC 4.2.1.9). Catalysed by dihydroxy-acid dehydratase: ilvD (JBF11_01935).
5. 3-Methyl-2-oxobutanoic acid <=> L-Valine. L-Valine + 2-Oxoglutarate <=> 3-Methyl-2-oxobutanoic acid + L-Glutamate (R01214, EC 2.6.1.42). Catalysed by branched-chain amino acid aminotransferase: JBF11_06145, JBF11_06630.
6. New starting compound: 2-Oxobutanoate => (S)-2-Aceto-2-hydroxybutanoate. Pyruvate + 2-Oxobutanoate <=> (S)-2-Aceto-2-hydroxybutanoate + CO2 (R08648, EC 2.2.1.6). Catalysed by acetolactate synthase I/II/III large subunit: ilvB; acetolactate synthase I/III small subunit: ilvN.
7. (S)-2-Aceto-2-hydroxybutanoate <=> (R)-3-Hydroxy-3-methyl-2-oxopentanoate (R05069, EC 1.1.1.86). Catalysed by ketol-acid reductoisomerase: ilvC.
8. (R)-3-Hydroxy-3-methyl-2-oxopentanoate => (R)-2,3-Dihydroxy-3-methylpentanoate. (R)-2,3-Dihydroxy-3-methylpentanoate + NADP+ <=> (R)-3-Hydroxy-3-methyl-2-oxopentanoate + NADPH + H+ (R05068, EC 1.1.1.86). Catalysed by ketol-acid reductoisomerase: ilvC.
9. (R)-2,3-Dihydroxy-3-methylpentanoate => (S)-3-Methyl-2-oxopentanoic acid. (R)-2,3-Dihydroxy-3-methylpentanoate <=> (S)-3-Methyl-2-oxopentanoic acid + H2O (R05070, EC 4.2.1.9). Catalysed by dihydroxy-acid dehydratase: ilvD.
10. (S)-3-Methyl-2-oxopentanoic acid <=> L-Isoleucine. L-Isoleucine + 2-Oxoglutarate <=> (S)-3-Methyl-2-oxopentanoic acid + L-Glutamate (R02199, EC 2.6.1.42). Catalysed by branched-chain amino acid aminotransferase: JBF11_06145, JBF11_06630.

Reaction sequence 2
1. L-Glutamate => N-Acetyl-L-glutamate. Acetyl-CoA + L-Glutamate <=> CoA + N-Acetyl-L-glutamate (R00259, EC 2.3.1.1). Catalysed by amino-acid N-acetyltransferase: JBF11_04930; glutamate N-acetyltransferase / amino-acid N-acetyltransferase: argJ (JBF11_00360).
2. N-Acetyl-L-glutamate => N-Acetyl-L-glutamate 5-phosphate. ATP + N-Acetyl-L-glutamate <=> ADP + N-Acetyl-L-glutamate 5-phosphate (R02649, EC 2.7.2.8). Catalysed by acetylglutamate kinase: argB (JBF11_04935).
3. N-Acetyl-L-glutamate 5-phosphate => N-Acetyl-L-glutamate 5-semialdehyde. N-Acetyl-L-glutamate 5-semialdehyde + Orthophosphate + NADP+ <=> N-Acetyl-L-glutamate 5-phosphate + NADPH + H+ (R03443, EC 1.2.1.38). Catalysed by N-acetyl-gamma-glutamyl-phosphate reductase: JBF11_04925.
4. N-Acetyl-L-glutamate 5-semialdehyde => N-Acetylornithine. N-Acetylornithine + 2-Oxoglutarate <=> N-Acetyl-L-glutamate 5-semialdehyde + L-Glutamate (R02283, EC 2.6.1.11). Catalysed by acetylornithine/N-succinyldiaminopimelate aminotransferase: JBF11_07690.
5. N-Acetylornithine => L-Ornithine. N-Acetylornithine + L-Glutamate <=> L-Ornithine + N-Acetyl-L-glutamate (R02282, EC 2.3.1.35). Catalysed by glutamate N-acetyltransferase / amino-acid N-acetyltransferase: argJ.

Reaction sequence 3 (genes listed for only part of it)
1. Oxaloacetate + Acetyl-CoA => Citrate. Citrate + CoA <=> Acetyl-CoA + H2O + Oxaloacetate (R00351, EC 2.3.3.3). Catalysed by citrate (Re)-synthase: JBF11_09580.
2. Citrate => Isocitrate. Reaction R01325 then R01900 or R01324. No gene is listed for this step.
3. Isocitrate => 2-Oxoglutarate. Isocitrate + NADP+ <=> Oxalosuccinate + NADPH + H+ (R01899, EC 1.1.1.42). Catalysed by isocitrate dehydrogenase: icd (JBF11_02985). Then: Oxalosuccinate <=> 2-Oxoglutarate + CO2 (R00268, EC 1.1.1.42). Catalysed by isocitrate dehydrogenase: icd. Alternatively: Isocitrate + NADP+ <=> 2-Oxoglutarate + CO2 + NADPH + H+ (R00267, EC 1.1.1.42). Catalysed by isocitrate dehydrogenase: icd.

Reaction sequence 4
1. 3-Methyl-2-oxobutanoic acid + Acetyl-CoA => alpha-Isopropylmalate. alpha-Isopropylmalate + CoA <=> Acetyl-CoA + 3-Methyl-2-oxobutanoic acid + H2O (R01213, EC 2.3.3.13). Catalysed by 2-isopropylmalate synthase: JBF11_07340, JBF11_07865.
2. alpha-Isopropylmalate => (2R,3S)-3-Isopropylmalate. alpha-Isopropylmalate <=> 2-Isopropylmaleate + H2O (R03968, EC 4.2.1.33). Catalysed by 3-isopropylmalate/(R)-2-methylmalate dehydratase large subunit: leuC (JBF11_07345); 3-isopropylmalate/(R)-2-methylmalate dehydratase small subunit: JBF11_07350. Then: (2R,3S)-3-Isopropylmalate <=> 2-Isopropylmaleate + H2O (R04001, EC 4.2.1.33). Catalysed by 3-isopropylmalate/(R)-2-methylmalate dehydratase large subunit: leuC; 3-isopropylmalate/(R)-2-methylmalate dehydratase small subunit: JBF11_07350.
3. (2R,3S)-3-Isopropylmalate => 4-Methyl-2-oxopentanoate. (2R,3S)-3-Isopropylmalate + NAD+ <=> (2S)-2-Isopropyl-3-oxosuccinate + NADH + H+ (R04426, EC 1.1.1.85). Catalysed by 3-isopropylmalate dehydrogenase: leuB (JBF11_07685). Then: 4-Methyl-2-oxopentanoate + CO2 <=> (2S)-2-Isopropyl-3-oxosuccinate (R01652). Non-enzymatic.

Reaction sequence 5 (genes listed for only part of it)
1. Pyruvate + Thiamin diphosphate => 2-(alpha-Hydroxyethyl)thiamine diphosphate. Pyruvate + Thiamin diphosphate <=> 2-(alpha-Hydroxyethyl)thiamine diphosphate + CO2 (R00014, EC 2.2.1.6). Catalysed by acetolactate synthase I/II/III large subunit: ilvB; acetolactate synthase I/III small subunit: ilvN.
2. 2-(alpha-Hydroxyethyl)thiamine diphosphate + Enzyme N6-(lipoyl)lysine => [Dihydrolipoyllysine-residue acetyltransferase] S-acetyldihydrolipoyllysine + Thiamin diphosphate. Reaction R03270. No gene is listed for this step.
3. [Dihydrolipoyllysine-residue acetyltransferase] S-acetyldihydrolipoyllysine => Acetyl-CoA + Enzyme N6-(dihydrolipoyl)lysine. Reaction R02569. No gene is listed for this step.
* Alternative to steps 1-3: Pyruvate => Acetyl-CoA. Pyruvate + CoA + NAD+ <=> Acetyl-CoA + CO2 + NADH + H+ (R00209, EC 1.2.1.104). Catalysed by dihydrolipoyl dehydrogenase: lpdA (JBF11_08105). Alternatively: 2 Reduced ferredoxin + Acetyl-CoA + CO2 + 2 H+ <=> 2 Oxidized ferredoxin + Pyruvate + CoA (R01196, EC 1.2.7.1). Catalysed by pyruvate-ferredoxin/flavodoxin oxidoreductase: nifJ (JBF11_05285). Alternatively: Pyruvate + CoA + Oxidized flavodoxin <=> Acetyl-CoA + CO2 + Reduced flavodoxin (R10866, EC 1.2.8.1). Catalysed by pyruvate-ferredoxin/flavodoxin oxidoreductase: nifJ.
4. Enzyme N6-(dihydrolipoyl)lysine => Enzyme N6-(lipoyl)lysine. Enzyme N6-(dihydrolipoyl)lysine + NAD+ <=> Enzyme N6-(lipoyl)lysine + NADH + H+ (R07618, EC 1.8.1.4). Catalysed by dihydrolipoyl dehydrogenase: lpdA.

Reaction sequence 6 (genes listed for only part of it)
1. Pyruvate => (R)-2-Methylmalate. Reaction R07399. No gene is listed for this step.
2. (R)-2-Methylmalate => 2-Methylmaleate. (R)-2-Methylmalate <=> 2-Methylmaleate + H2O (R03896, EC 4.2.1.35). Catalysed by 3-isopropylmalate/(R)-2-methylmalate dehydratase large subunit: leuC; 3-isopropylmalate/(R)-2-methylmalate dehydratase small subunit: JBF11_07350.
3. 2-Methylmaleate => D-erythro-3-Methylmalate. 2-Methylmaleate + H2O <=> D-erythro-3-Methylmalate (R03898, EC 4.2.1.35). Catalysed by 3-isopropylmalate/(R)-2-methylmalate dehydratase large subunit: leuC; 3-isopropylmalate/(R)-2-methylmalate dehydratase small subunit: JBF11_07350.
4. D-erythro-3-Methylmalate => 2-Oxobutanoate. 2-Oxobutanoate + CO2 + NADH + H+ <=> D-erythro-3-Methylmalate + NAD+ (R00994, EC 1.1.1.85). Catalysed by 3-isopropylmalate dehydrogenase: leuB.

Further reactions
* L-Aspartate => 4-Phospho-L-aspartate. ATP + L-Aspartate <=> ADP + 4-Phospho-L-aspartate (R00480, EC 2.7.2.4). Catalysed by aspartate kinase: JBF11_07860.
* 4-Phospho-L-aspartate => L-Aspartate 4-semialdehyde. L-Aspartate 4-semialdehyde + Orthophosphate + NADP+ <=> 4-Phospho-L-aspartate + NADPH + H+ (R02291, EC 1.2.1.11). Catalysed by aspartate-semialdehyde dehydrogenase: JBF11_06340.
* Links 2-Oxoglutarate + L-Phenylalanine and L-Glutamate + Phenylpyruvate. L-Phenylalanine + 2-Oxoglutarate <=> Phenylpyruvate + L-Glutamate (R00694, EC 2.6.1.1). Catalysed by aspartate aminotransferase: JBF11_00370; aspartate aminotransferase: JBF11_02855.
* Links 2-Oxoglutarate + L-Tyrosine and L-Glutamate + 3-(4-Hydroxyphenyl)pyruvate. L-Tyrosine + 2-Oxoglutarate <=> 3-(4-Hydroxyphenyl)pyruvate + L-Glutamate (R00734, EC 2.6.1.1). Catalysed by aspartate aminotransferase: JBF11_00370; aspartate aminotransferase: JBF11_02855.
* 2-Oxoglutarate => Succinyl-CoA. 2-Oxoglutarate + CoA + NAD+ <=> Succinyl-CoA + CO2 + NADH + H+ (R08549, EC 1.2.1.105). Catalysed by dihydrolipoyl dehydrogenase: lpdA.
* 2-Oxoadipate => Glutaryl-CoA. 2-Oxoadipate + CoA + NAD+ <=> Glutaryl-CoA + CO2 + NADH + H+ (R01933, EC 1.2.1.-). Catalysed by dihydrolipoyl dehydrogenase: lpdA.
* 3-Methyl-2-oxobutanoic acid => 2-Methylpropanoyl-CoA. 3-Methyl-2-oxobutanoic acid + CoA + NAD+ <=> 2-Methylpropanoyl-CoA + CO2 + NADH + H+ (R01210, EC 1.2.1.25). Catalysed by dihydrolipoyl dehydrogenase: lpdA.
* 2-Oxobutanoate <=> (S)-2-Aminobutanoate. (S)-2-Aminobutanoate + 2-Oxoglutarate <=> 2-Oxobutanoate + L-Glutamate (R10991, EC 2.6.1.42). Catalysed by branched-chain amino acid aminotransferase: JBF11_06145, JBF11_06630.
* (S)-3-Methyl-2-oxopentanoic acid => (S)-2-Methylbutanoyl-CoA. (S)-3-Methyl-2-oxopentanoic acid + CoA + NAD+ <=> (S)-2-Methylbutanoyl-CoA + CO2 + NADH + H+ (R03171, EC 1.2.1.25). Catalysed by dihydrolipoyl dehydrogenase: lpdA.
* Oxaloacetate <=> L-Aspartate. L-Aspartate + 2-Oxoglutarate <=> Oxaloacetate + L-Glutamate (R00355, EC 2.6.1.1). Catalysed by aspartate aminotransferase: JBF11_00370; aspartate aminotransferase: JBF11_02855.
* alpha-Isopropylmalate => (2R,3S)-3-Isopropylmalate. (2R,3S)-3-Isopropylmalate <=> alpha-Isopropylmalate (R10170, EC 4.2.1.33). Catalysed by 3-isopropylmalate/(R)-2-methylmalate dehydratase large subunit: leuC; 3-isopropylmalate/(R)-2-methylmalate dehydratase small subunit: JBF11_07350.
* (2R,3S)-3-Isopropylmalate => 4-Methyl-2-oxopentanoate. (2R,3S)-3-Isopropylmalate + NAD+ <=> 4-Methyl-2-oxopentanoate + CO2 + NADH + H+ (R10052, EC 1.1.1.85). Catalysed by 3-isopropylmalate dehydrogenase: leuB.
* 4-Methyl-2-oxopentanoate <=> L-Leucine. L-Leucine + 2-Oxoglutarate <=> 4-Methyl-2-oxopentanoate + L-Glutamate (R01090, EC 2.6.1.42). Catalysed by branched-chain amino acid aminotransferase: JBF11_06145, JBF11_06630.
* 4-Methyl-2-oxopentanoate => 3-Methylbutanoyl-CoA. 4-Methyl-2-oxopentanoate + CoA + NAD+ <=> 3-Methylbutanoyl-CoA + CO2 + NADH + H+ (R01651, EC 1.2.1.25). Catalysed by dihydrolipoyl dehydrogenase: lpdA.
* 2-(2'-Methylthio)ethylmalic acid <=> 3-(2'-Methylthio)ethylmalic acid (R08620, EC 4.2.1.170). Catalysed by 3-isopropylmalate/(R)-2-methylmalate dehydratase large subunit: leuC.
* Links 2-Oxo-5-methylthiopentanoic acid and Homomethionine. 2-Oxo-5-methylthiopentanoic acid + L-Amino acid <=> Homomethionine + 2-Oxo acid (R08622, EC 2.6.1.-). Catalysed by branched-chain amino acid aminotransferase: JBF11_06145, JBF11_06630.
* 2-(3'-Methylthio)propylmalic acid <=> 3-(3'-Methylthio)propylmalic acid (R08624, EC 4.2.1.170). Catalysed by 3-isopropylmalate/(R)-2-methylmalate dehydratase large subunit: leuC.
* Links 2-Oxo-6-methylthiohexanoic acid and Dihomomethionine. 2-Oxo-6-methylthiohexanoic acid + L-Amino acid <=> Dihomomethionine + 2-Oxo acid (R08626, EC 2.6.1.-). Catalysed by branched-chain amino acid aminotransferase: JBF11_06145, JBF11_06630.
* 2-(4'-Methylthio)butylmalic acid <=> 3-(4'-Methylthio)butylmalic acid (R08628, EC 4.2.1.170). Catalysed by 3-isopropylmalate/(R)-2-methylmalate dehydratase large subunit: leuC.
* 2-(5'-Methylthio)pentylmalic acid <=> 3-(5'-Methylthio)pentylmalic acid (R08634, EC 4.2.1.170). Catalysed by 3-isopropylmalate/(R)-2-methylmalate dehydratase large subunit: leuC.
* 2-(6'-Methylthio)hexylmalic acid <=> 3-(6'-Methylthio)hexylmalic acid (R08641, EC 4.2.1.170). Catalysed by 3-isopropylmalate/(R)-2-methylmalate dehydratase large subunit: leuC.
* 2-(7'-Methylthio)heptylmalic acid <=> 3-(7'-Methylthio)heptylmalic acid (R08645, EC 4.2.1.170). Catalysed by 3-isopropylmalate/(R)-2-methylmalate dehydratase large subunit: leuC.

This pathway is 2-Oxocarboxylic acid metabolism - Taurinivorans muris.
KEGG pathway tmur01210
Class: Pathway map

2-Oxocarboxylic acids, also called 2-oxo acids and alpha-keto acids, are the most elementary set of metabolites that includes pyruvate (2-oxopropanoate), 2-oxobutanoate, oxaloacetate (2-oxosuccinate) and 2-oxoglutarate. This diagram illustrates the architecture of chain extension and modification reaction modules for 2-oxocarboxylic acids. The chain extension module RM001 is a tricarboxylic pathway where acetyl-CoA derived carbon is used to extend the chain length by one. The chain modification modules RM002 (including RM032) and RM033, together with a reductive amination step (RC00006 or RC00036), generate basic and branched-chain amino acids, respectively. The modification module RM030 is used in the biosynthesis of glucosinolates, a class of plant secondary metabolites, for conversion to oxime followed by addition of thio-glucose moiety. Furthermore, the chain extension from 2-oxoadipate to 2-oxosuberate is followed by coenzyme B biosynthesis in methonogenic archaea.

Modules complete in this genome
* Valine/isoleucine biosynthesis, pyruvate => valine / 2-oxobutanoate => isoleucine (M00019)
* Ornithine biosynthesis, glutamate => ornithine (M00028)
* Citrate cycle, first carbon oxidation, oxaloacetate => 2-oxoglutarate (M00010)
* Leucine biosynthesis, 2-oxoisovalerate => 2-oxoisocaproate (M00432)
* Pyruvate oxidation, pyruvate => acetyl-CoA (M00307)

Related pathways
* Citrate cycle (TCA cycle); Arginine biosynthesis; Alanine, aspartate and glutamate metabolism; Glycine, serine and threonine metabolism; Cysteine and methionine metabolism; Valine, leucine and isoleucine biosynthesis; Lysine biosynthesis; Pyruvate metabolism; Propanoate metabolism; Methane metabolism
